One subsystem of EMBL GEMs Ramlibacter tataouinensis TTB310, a genome-scale metabolic model of Ramlibacter tataouinensis TTB310: 11 reactions and 7 genes.
The model file names no subsystems; reactions are grouped by the subsystem or pathway that their identifiers have in BiGG, VMH, KEGG or MetaCyc, so a group may be only a fragment of its pathway.

reaction | equation | compartment | EC | gene rule | PMID
Aldehyde dehydrogenase  propanal  NAD | H2O + NAD+ + Propanal → 2 H+ + NADH + Propionate (n-C3:0) | cytosol | - | WP_013901639.1 | -
Aldehyde dehydrogenase  aminoacetaldehyde  NAD | H2O + NAD+ + Aminoacetaldehyde → Glycine + H+ + NADH | cytosol | - | WP_013901639.1 | -
Aldehyde dehydrogenase  hexanal  NAD | H2O + NAD+ + Hexanal → 2 H+ + Hexanoate (n-C6:0) + NADH | cytosol | 1.2.1.3, 1.2.1.36, 1.2.1.48 | WP_013901639.1 | -
FORAMD | H2O + Formamide → Formate + Ammonium | cytosol | 3.5.1.49 | WP_013902006.1 | -
Galactarate dehydratase | D Galactarate → H2O + 5 Dehydro 4 deoxy D glucarate | cytosol | 4.2.1.42 | WP_013901235.1 | -
5 dehydro 4 deoxyglucarate aldolase | 5 Dehydro 4 deoxy D glucarate → Pyruvate + 2 Hydroxy 3 oxopropanoate | cytosol | 4.1.2.20 | - | -
2 hydroxy 3 oxopropionate reductase  NAD | (R)-Glycerate + NAD+ ⇌ H+ + NADH + 2 Hydroxy 3 oxopropanoate | cytosol | 1.1.1, 1.1.1.60 | WP_013899784.1 | -
Glucarate dehydratase | D-Glucarate → H2O + 5 Dehydro 4 deoxy D glucarate | cytosol | 4.2.1.40 | WP_041675291.1 | -
Glyoxalate carboligase | 2 Glyoxylate + H+ → CO2 + 2 Hydroxy 3 oxopropanoate | cytosol | 4.1.1.47 | WP_013902026.1 | -
Inositol catabolic reactions  lumped | ATP + 2-Inosose → ADP + Dihydroxyacetone phosphate + 2 H+ + Malonate semialdehyde | cytosol | - | - | -
Tartrate decarboxylase | H+ + L-tartrate → CO2 + (R)-Glycerate | cytosol | 4.1.1.73 | WP_013899899.1 | -

Subsystem: Carbohydrates and related molecules